Phenylalanine, tyrosine and tryptophan biosynthesis in Priestia megaterium
Subsystem of Bacillus_megaterium_DSM319_SEED_model (yw595/SEED), a genome-scale metabolic model of Priestia megaterium. It holds 19 reactions and 24 genes.
The model file names no subsystems; reactions are grouped by the subsystem or pathway that their identifiers have in BiGG, VMH, KEGG or MetaCyc, so a group may be only a fragment of its pathway.

1. Phosphoenolpyruvate:D-erythrose-4-phosphate, EC 4.1.2.15
   H2O + Phosphoenolpyruvate + D-Erythrose4-phosphate -> Phosphate + H+ + DAHP  (cytosol)
   Genes: (peg.4804) or (peg.3010)

2. 2-Dehydro-3-deoxy-D-arabino-heptonate 7-phosphate phosphate-lyase, EC 4.2.3.4
   DAHP -> Phosphate + H+ + 5-Dehydroquinate  (cytosol)
   Genes: peg.4308

3. 3-Dehydroquinate hydro-lyase, EC 4.2.1.10
   5-Dehydroquinate -> H2O + 3-Dehydroshikimate  (cytosol)
   Genes: (peg.4458) or (peg.3585) or (peg.875)

4. Shikimate:NADP+ 5-oxidoreductase, EC 1.1.1.282
   NADP + Shikimate <-> NADPH + H+ + 3-Dehydroshikimate  (cytosol)
   Genes: (peg.894) or (peg.3590) or (peg.4566)

5. ATP:shikimate 3-phosphotransferase, EC 2.7.1.71
   ATP + Shikimate <-> ADP + 3-phosphoshikimate  (cytosol)
   Genes: peg.872

6. Phosphoenolpyruvate:3-phosphoshikimate, EC 2.5.1.19
   Phosphoenolpyruvate + 3-phosphoshikimate <-> Phosphate + H+ + 5-O--1-Carboxyvinyl-3-phosphoshikimate  (cytosol)
   Genes: (peg.3007) or (peg.4299)

7. 5-O-(1-Carboxyvinyl)-3-phosphoshikimate phosphate-lyase, EC 4.2.3.5
   5-O--1-Carboxyvinyl-3-phosphoshikimate -> Phosphate + H+ + Chorismate  (cytosol)
   Genes: (peg.4309) or (peg.3009)

8. Chorismate pyruvate-lyase (amino-accepting), EC 4.1.3.27
   L-Glutamine + Chorismate -> Pyruvate + L-Glutamate + H+ + Anthranilate  (cytosol)
   Genes: peg.4307

9. N-(5-Phospho-D-ribosyl)anthranilate:pyrophosphate, EC 2.4.2.18
   Anthranilate + PRPP -> PPi + N-5-phosphoribosyl-anthranilate  (cytosol)
   Genes: peg.4306

10. N-(5-Phospho-beta-D-ribosyl)anthranilate ketol-isomerase, EC 5.3.1.24
   N-5-phosphoribosyl-anthranilate <-> 1-(2-carboxyphenylamino)-1-deoxyribulose 5-phosphate  (cytosol)
   Genes: peg.4304

11. 1-(2-Carboxyphenylamino)-1-deoxy-D-ribulose-5-phosphate, EC 4.1.1.48
   H+ + 1-(2-carboxyphenylamino)-1-deoxyribulose 5-phosphate -> H2O + CO2 + Indoleglycerol phosphate  (cytosol)
   Genes: peg.4305

12. (1S,2R)-1-C-(indol-3-yl)glycerol 3-phosphate, EC 4.2.1.20
   Indoleglycerol phosphate <-> Glyceraldehyde3-phosphate + indol  (cytosol)
   Genes: peg.4302 and peg.4303

13. L-Serine hydro-lyase (adding indoleglycerol-phosphate), EC 4.2.1.122, 4.2.1.20
   L-Serine + indol <-> H2O + L-Tryptophan  (cytosol)
   Genes: peg.4302 and peg.4303

14. Chorismate pyruvatemutase, EC 5.4.99.5
   Chorismate -> Prephenate  (cytosol)
   Genes: (peg.4804) or (peg.3010)

15. Prephenate:NADP+ oxidoreductase(decarboxylating), EC 1.3.1.13
   NADP + Prephenate -> NADPH + CO2 + p-hydroxyphenylpyruvate  (cytosol)
   Genes: (peg.3008) or (peg.4300)

16. L-Aspartate:2-oxoglutarate aminotransferase, EC 2.6.1.57
   Oxaloacetate + Pretyrosine <-> L-Aspartate + Prephenate  (cytosol)
   Genes: peg.4301

17. Prephenate hydro-lyase (decarboxylating), EC 4.2.1.91
   H+ + Prephenate -> H2O + CO2 + Phenylpyruvate  (cytosol)
   Genes: peg.4639

18. Prephenate:NAD+ oxidoreductase(decarboxylating), EC 1.3.1.43
   NAD + Prephenate -> NADH + CO2 + p-hydroxyphenylpyruvate  (cytosol)
   Genes: (peg.3008) or (peg.4300)

19. Chorismate pyruvate-lyase (amino-accepting), EC 4.1.3.27
   NH3 + Chorismate -> H2O + Pyruvate + H+ + Anthranilate  (cytosol)
   Genes: peg.4307

Genes: peg.3007, peg.4299, peg.4308, peg.4307, peg.4804, peg.3010, peg.3008, peg.4300, peg.4302, peg.4303, peg.872, peg.4304, peg.894, peg.3590, peg.4566, peg.4305, peg.4458, peg.3585, peg.875, peg.4301, peg.4639, peg.4306, peg.4309, peg.3009